One subsystem of KBase model GCF_001465295.1, a genome-scale metabolic model of Pseudoalteromonas translucida KMM 520: 11 reactions and 10 genes.
The model file names no subsystems; reactions are grouped by the subsystem or pathway that their identifiers have in BiGG, VMH, KEGG or MetaCyc, so a group may be only a fragment of its pathway.

- H2O + ACP ⇌ 2 H+ + Phosphopantetheine + apo-ACP in the cytosol. [Acyl-carrier-protein] 4'-pantetheine-phosphohydrolase (EC 3.1.4.14), encoded by PTRA_RS12910.
- ATP + Phosphopantetheine ⇌ PPi + Dephospho-CoA in the cytosol. ATP:pantetheine-4'-phosphate adenylyltransferase (EC 2.7.7.3), encoded by PTRA_RS12025.
- ATP + Dephospho-CoA → ADP + CoA + H+ in the cytosol. ATP:dephospho-CoA 3'-phosphotransferase (EC 2.7.1.24), encoded by PTRA_RS01860.
- ATP + PAN ⇌ ADP + H+ + 4-phosphopantothenate in the cytosol. ATP:pantothenate 4'-phosphotransferase (EC 2.7.1.33), encoded by PTRA_RS15125.
- CTP + L-Cysteine + 4-phosphopantothenate → PPi + CMP + 2 H+ + (R)-4'-Phosphopantothenoyl-L-cysteine in the cytosol. (R)-4'-Phosphopantothenate:L-cysteine ligase (EC 6.3.2.5), encoded by PTRA_RS13815.
- H+ + (R)-4'-Phosphopantothenoyl-L-cysteine → CO2 + Phosphopantetheine in the cytosol. N-[(R)-4'-Phosphopantothenoyl]-L-cysteine carboxy-lyase (EC 4.1.1.36), encoded by PTRA_RS13815.
- ATP + L-Cysteine + 4-phosphopantothenate → PPi + AMP + 2 H+ + (R)-4'-Phosphopantothenoyl-L-cysteine in the cytosol. (R)-4'-Phosphopantothenate:L-cysteine ligase (EC 6.3.2.5, 6.3.2.51), encoded by PTRA_RS13815.
- NADP + Pantoate ⇌ NADPH + H+ + 2-Dehydropantoate in the cytosol. (R)-Pantoate:NADP+ 2-oxidoreductase (EC 1.1.1.169), encoded by PTRA_RS04300 or PTRA_RS12010.
- H2O + 3-Methyl-2-oxobutanoate + 5-10-Methylenetetrahydrofolate ⇌ Tetrahydrofolate + 2-Dehydropantoate in the cytosol. 5,10-Methylenetetrahydrofolate:3-methyl-2-oxobutanoate hydroxymethyltransferase (EC 2.1.2.11), encoded by PTRA_RS03105.
- NADPH + H+ + ALCTT ⇌ NADP + 2,3-Dihydroxy-isovalerate in the cytosol. 2,3-Dihydroxy-3-methylbutanoate:NADP+ oxidoreductase (isomerizing) (EC 1.1.1.86), encoded by PTRA_RS04300.
- 2,3-Dihydroxy-isovalerate → H2O + 3-Methyl-2-oxobutanoate in the cytosol. 2,3-Dihydroxy-3-methylbutanoate hydro-lyase (EC 4.2.1.9), encoded by PTRA_RS14410 and PTRA_RS16210.

Subsystem: Pantothenate and CoA biosynthesis